Cardiolipin Biosynthesis CL(16:1(9Z)/20:0/20:0/22:0) (SMP0098991, PW100014)

Organism: Drosophila melanogaster
Category: Metabolic

Summary:
Cardiolipin (CL) is an important component of the inner mitochondrial membrane where it constitutes about 20% of the total lipid composition. It is essential for the optimal function of numerous enzymes that are involved in mitochondrial energy metabolism (Wikipedia). Cardiolipin biosynthesis occurs mainly in the mitochondria, but there also exists an alternative synthesis route for CDP-diacylglycerol that takes place in the endoplasmic reticulum. This second route may supplement this pathway. All membrane-localized enzymes are coloured dark green in the image. First, dihydroxyacetone phosphate (or glycerone phosphate) from glycolysis is used by the cytosolic enzyme glycerol-3-phosphate dehydrogenase [NAD(+)] to synthesize sn-glycerol 3-phosphate. Second, the mitochondrial outer membrane enzyme glycerol-3-phosphate acyltransferase esterifies an acyl-group to the sn-1 position of sn-glycerol 3-phosphate to form 1-acyl-sn-glycerol 3-phosphate (lysophosphatidic acid or LPA). Third, the enzyme 1-acyl-sn-glycerol-3-phosphate acyltransferase converts LPA into phosphatidic acid (PA or 1,2-diacyl-sn-glycerol 3-phosphate) by esterifying an acyl-group to the sn-2 position of the glycerol backbone. PA is then transferred to the inner mitochondrial membrane to continue cardiolipin synthesis. Fourth, magnesium-dependent phosphatidate cytidylyltransferase catalyzes the conversion of PA into CDP-diacylglycerol. Fifth, CDP-diacylglycerol--glycerol-3-phosphate 3-phosphatidyltransferase synthesizes phosphatidylglycerophosphate (PGP). Sixth, phosphatidylglycerophosphatase and protein-tyrosine phosphatase dephosphorylates PGP to form phosphatidylglycerol (PG). Last, cardiolipin synthase catalyzes the synthesis of cardiolipin by transferring a phosphatidyl group from a second CDP-diacylglycerol to PG. It requires a divalent metal cation cofactor.

Steps:
1. NADH + Dihydroxyacetone phosphate + Hydrogen Ion => NAD + Glycerol 3-phosphate; catalyst: Glycerol-3-phosphate dehydrogenase [NAD(+)], cytoplasmic (Gpdh)
2. Palmitoleyl-CoA + Glycerol 3-phosphate => Coenzyme A + LPA(16:1(9Z)/0:0); catalyst: BcDNA.GH07066 (mino)
3. Eicosanoyl-CoA + LPA(16:1(9Z)/0:0) => Coenzyme A + PA(16:1(9Z)/20:0); catalyst: 1-acyl-sn-glycerol-3-phosphate acyltransferase (Agpat1)
4. Transport: PA(16:1(9Z)/20:0) [Mitochondrial Outer Membrane] => PA(16:1(9Z)/20:0) [Mitochondrial Inner Membrane]
5. Cytidine triphosphate + PA(16:1(9Z)/20:0) => CDP-DG(16:1(9Z)/20:0) + Pyrophosphate; catalyst: Phosphatidate cytidylyltransferase (CdsA-RA); EC 2.7.7.41
6. CDP-DG(16:1(9Z)/20:0) + Glycerol 3-phosphate => Cytidine monophosphate + PGP(16:1(9Z)/20:0); catalyst: CDP-diacylglycerol--glycerol-3-phosphate 3-phosphatidyltransferase (PL D); EC 2.7.8.5
7. Water + PGP(16:1(9Z)/20:0) => Phosphate + PG(16:1(9Z)/20:0); catalyst: Phosphatidylglycerophosphatase and protein-tyrosine phosphatase 1 (PTPMT1)
8. CDP-DG(20:0/22:0) + PG(16:1(9Z)/20:0) => Cytidine monophosphate + CL(16:1(9Z)/20:0/20:0/22:0); catalyst: Probable cardiolipin synthase (CMP-forming) (CLS)

Linked pathways:
Glycolysis via Dihydroxyacetone phosphate

Proteins:
Phosphatidate cytidylyltransferase (CdsA-RA, B6IDT4); BcDNA.GH07066 (mino, Q9Y137); 1-acyl-sn-glycerol-3-phosphate acyltransferase (Agpat1, Q9VYJ4); Glycerol-3-phosphate dehydrogenase [NAD(+)], cytoplasmic (Gpdh, Q9VML0); CDP-diacylglycerol--glycerol-3-phosphate 3-phosphatidyltransferase (PL D, Q9VE36); Phosphatidylglycerophosphatase and protein-tyrosine phosphatase 1 (PTPMT1, Q9VCI6); Probable cardiolipin synthase (CMP-forming) (CLS, Q9VBN4)

Metabolites:
CDP-DG(16:1(9Z)/20:0); CDP-DG(20:0/22:0); CL(16:1(9Z)/20:0/20:0/22:0); Coenzyme A; Cytidine monophosphate; Cytidine triphosphate; Dihydroxyacetone phosphate; Eicosanoyl-CoA; Glycerol 3-phosphate; Hydrogen Ion; LPA(16:1(9Z)/0:0); NAD; NADH; PA(16:1(9Z)/20:0); PG(16:1(9Z)/20:0); PGP(16:1(9Z)/20:0); Palmitoleyl-CoA; Phosphate; Pyrophosphate; Water